Transport of unknown mechanism in an organism or community that the file does not name
Subsystem of GCF_964243945.1 (pascalaldo/bigg_models_data), a genome-scale metabolic model of an organism or community that the file does not name. It holds 6 reactions.
The model file names no subsystems; reactions are grouped by the subsystem or pathway that their identifiers have in BiGG, VMH, KEGG or MetaCyc, so a group may be only a fragment of its pathway.

1. DH23t
   2,3-Dihydroxybenzoate [cytosol] + H+ [cytosol] -> 2,3-dihydroxybenzoate [extracellular space]

Boundary reactions, extracellular space, leaves the system: Hydroxylamine.

Boundary reactions, cytosol, leaves the system: Isovalerate; 4-methylphenol.

Boundary reactions, extracellular space, both ways: Thiamin; Trimethylamine.